A KEGG organism pathway
Organism: Achromobacter ruhlandii SCCH3:ACH 33-1365
Projected from a reference pathway through KEGG orthologs, so not all of it need apply to this organism.
Only part of this genome's gene assignments is listed here.

Reaction sequence 1 (genes listed for only part of it):
Step 1: Acetyl-CoA + Oxaloacetate <=> Citrate. Citrate + CoA <=> Acetyl-CoA + H2O + Oxaloacetate (R00351, EC 2.3.3.5). Catalysed by 2-methylcitrate synthase: prpC (AruCF_0872).
Step 2: Citrate <=> cis-Aconitate. Citrate <=> cis-Aconitate + H2O (R01325, EC 4.2.1.3). Catalysed by aconitate hydratase 2 / 2-methylisocitrate dehydratase: acnB (AruCF_3802).
Step 3: cis-Aconitate <=> Isocitrate. Isocitrate <=> cis-Aconitate + H2O (R01900, EC 4.2.1.3). Catalysed by aconitate hydratase 2 / 2-methylisocitrate dehydratase: acnB.
Step 4: Isocitrate <=> Glyoxylate. Isocitrate <=> Succinate + Glyoxylate (R00479, EC 4.1.3.1). Catalysed by isocitrate/methylisocitrate lyase: AruCF_1382.
Step 5: Acetyl-CoA + Glyoxylate => (S)-Malate. Reaction R00472 or R00473 then R10612.
Step 6: (S)-Malate <=> Oxaloacetate. Reaction R00342.

Reaction sequence 2 (genes listed for only part of it):
Step 1: L-Aspartate <=> 4-Phospho-L-aspartate. ATP + L-Aspartate <=> ADP + 4-Phospho-L-aspartate (R00480, EC 2.7.2.4). Catalysed by aspartate kinase: AruCF_1569.
Step 2: 4-Phospho-L-aspartate <=> L-Aspartate 4-semialdehyde. L-Aspartate 4-semialdehyde + Orthophosphate + NADP+ <=> 4-Phospho-L-aspartate + NADPH + H+ (R02291, EC 1.2.1.11). Catalysed by aspartate-semialdehyde dehydrogenase: asd (AruCF_3648).
Step 3: L-Aspartate 4-semialdehyde <=> (2S,4S)-4-Hydroxy-2,3,4,5-tetrahydrodipicolinate. Reaction R10147.
Step 4: (2S,4S)-4-Hydroxy-2,3,4,5-tetrahydrodipicolinate <=> 2,3,4,5-Tetrahydrodipicolinate. 2,3,4,5-Tetrahydrodipicolinate + NAD+ + H2O <=> (2S,4S)-4-Hydroxy-2,3,4,5-tetrahydrodipicolinate + NADH + H+ (R04198, EC 1.17.1.8). Catalysed by 4-hydroxy-tetrahydrodipicolinate reductase: AruCF_5047. Alternatively: 2,3,4,5-Tetrahydrodipicolinate + NADP+ + H2O <=> (2S,4S)-4-Hydroxy-2,3,4,5-tetrahydrodipicolinate + NADPH + H+ (R04199, EC 1.17.1.8). Catalysed by 4-hydroxy-tetrahydrodipicolinate reductase: AruCF_5047.
Step 5: 2,3,4,5-Tetrahydrodipicolinate <=> LL-2,6-Diaminoheptanedioate. Reaction R07613.
Step 6: LL-2,6-Diaminoheptanedioate <=> meso-2,6-Diaminoheptanedioate (R02735, EC 5.1.1.7). Catalysed by diaminopimelate epimerase: dapF (AruCF_5531).
Step 7: meso-2,6-Diaminoheptanedioate <=> L-Lysine. Reaction R00451.

Reaction sequence 3 (genes listed for only part of it):
Step 1: L-Glutamate <=> L-Glutamyl-tRNA(Glu). tRNA(Glu) + L-Glutamate + ATP <=> L-Glutamyl-tRNA(Glu) + Diphosphate + AMP (R05578, EC 6.1.1.17). Catalysed by glutamyl-tRNA synthetase: gltX (AruCF_0458).
Step 2: L-Glutamyl-tRNA(Glu) <=> (S)-4-Amino-5-oxopentanoate. L-Glutamyl-tRNA(Glu) + NADPH + H+ <=> (S)-4-Amino-5-oxopentanoate + tRNA(Glu) + NADP+ (R04109, EC 1.2.1.70). Catalysed by glutamyl-tRNA reductase: hemA (AruCF_4740).
Step 3: (S)-4-Amino-5-oxopentanoate <=> 5-Aminolevulinate. Reaction R02272.
Step 4: 5-Aminolevulinate <=> Porphobilinogen. 2 5-Aminolevulinate <=> Porphobilinogen + 2 H2O (R00036, EC 4.2.1.24). Catalysed by porphobilinogen synthase: hemB (AruCF_5618).
Step 5: Porphobilinogen <=> Hydroxymethylbilane. Reaction R00084.
Step 6: Hydroxymethylbilane <=> Uroporphyrinogen III. Reaction R03165.
Step 7: Uroporphyrinogen III <=> Coproporphyrinogen III. Uroporphyrinogen III <=> Coproporphyrinogen III + 4 CO2 (R03197, EC 4.1.1.37). Catalysed by uroporphyrinogen decarboxylase: AruCF_5327.
Step 8: Coproporphyrinogen III <=> Protoporphyrinogen IX. Coproporphyrinogen III + Oxygen <=> Protoporphyrinogen IX + 2 CO2 + 2 H2O (R03220, EC 1.3.3.3). Catalysed by coproporphyrinogen III oxidase: AruCF_3768.
Step 9: Protoporphyrinogen IX => Protoporphyrin. Reaction R03222 or R09489 or R12605.
Step 10: Protoporphyrin <=> Heme. Reaction R00310.

Reaction sequence 4 (genes listed for only part of it):
Step 1: Ammonia <=> L-Glutamine. Reaction R00253.
Step 2: L-Glutamine <=> Carbamoyl phosphate. 2 ATP + L-Glutamine + HCO3- + H2O <=> 2 ADP + Orthophosphate + L-Glutamate + Carbamoyl phosphate (R00575, EC 6.3.5.5). Catalysed by carbamoyl-phosphate synthase large subunit: carB (AruCF_3845); carbamoyl-phosphate synthase small subunit: carA (AruCF_3846).
Step 3: Carbamoyl phosphate <=> L-Citrulline. Carbamoyl phosphate + L-Ornithine <=> Orthophosphate + L-Citrulline (R01398, EC 2.1.3.3). Catalysed by ornithine carbamoyltransferase: argF (AruCF_1216).
Step 4: L-Citrulline <=> N-(L-Arginino)succinate. ATP + L-Citrulline + L-Aspartate <=> AMP + Diphosphate + N-(L-Arginino)succinate (R01954, EC 6.3.4.5). Catalysed by argininosuccinate synthase: argG (AruCF_1203).
Step 5: N-(L-Arginino)succinate <=> L-Arginine. N-(L-Arginino)succinate <=> Fumarate + L-Arginine (R01086, EC 4.3.2.1). Catalysed by argininosuccinate lyase: argH1 (AruCF_3323).
Step 6: L-Arginine <=> CO2 + Ammonia. Reaction R13308.

Further reactions:
- trans-Anhydromevalonate 5-phosphate <=> Isopentenyl phosphate. trans-Anhydromevalonate 5-phosphate <=> Isopentenyl phosphate + CO2 (R12895, EC 4.1.1.126). Catalysed by flavin prenyltransferase: ubiX (AruCF_4736).
- Pyruvate <=> (S)-2-Acetolactate. (S)-2-Acetolactate + CO2 <=> 2 Pyruvate (R00226, EC 2.2.1.6). Catalysed by acetolactate synthase I/III small subunit: ilvH (AruCF_4968).
- 2-Oxobutanoate <=> (S)-2-Aceto-2-hydroxybutanoate. Pyruvate + 2-Oxobutanoate <=> (S)-2-Aceto-2-hydroxybutanoate + CO2 (R08648, EC 2.2.1.6). Catalysed by acetolactate synthase I/III small subunit: ilvH.
- 3-(Imidazol-4-yl)-2-oxopropyl phosphate <=> L-Histidinol phosphate. L-Histidinol phosphate + 2-Oxoglutarate <=> 3-(Imidazol-4-yl)-2-oxopropyl phosphate + L-Glutamate (R03243, EC 2.6.1.9). Catalysed by histidinol-phosphate aminotransferase: hisC1 (AruCF_0189), hisC2 (AruCF_0954), AruCF_3700.
- L-Histidinol <=> L-Histidinal. L-Histidinol + NAD+ <=> L-Histidinal + NADH + H+ (R03012, EC 1.1.1.23). Catalysed by histidinol dehydrogenase: hisD (AruCF_0190).
- L-Histidinal <=> L-Histidine. L-Histidinal + H2O + NAD+ <=> L-Histidine + NADH + H+ (R01163, EC 1.1.1.23). Catalysed by histidinol dehydrogenase: hisD.
- 2-Phosphoglycolate <=> Glycolate. 2-Phosphoglycolate + H2O <=> Glycolate + Orthophosphate (R01334, EC 3.1.3.18). Catalysed by phosphoglycolate phosphatase: gph1 (AruCF_0789).
- Glycolate + Oxygen <=> Glyoxylate + Hydrogen peroxide (R00475, EC 1.1.3.15). Catalysed by glycolate dehydrogenase FAD-linked subunit: glcD (AruCF_1130).
- Hydrogen peroxide <=> Oxygen. 2 Hydrogen peroxide <=> Oxygen + 2 H2O (R00009, EC 1.11.1.6). Catalysed by catalase: katA (AruCF_5722).
- Glycine <=> Ammonia. Glycine + Tetrahydrofolate + NAD+ <=> 5,10-Methylenetetrahydrofolate + Ammonia + CO2 + NADH + H+ (R01221, EC 1.4.1.27). Catalysed by glycine cleavage system T protein (aminomethyltransferase): gcvT (AruCF_4452).
- GTP <=> 2,5-Diamino-6-(5-phospho-D-ribosylamino)pyrimidin-4(3H)-one. GTP + 4 H2O <=> Formate + 2,5-Diamino-6-(5-phospho-D-ribosylamino)pyrimidin-4(3H)-one + 2 Orthophosphate (R00425, EC 3.5.4.25). Catalysed by 3,4-dihydroxy 2-butanone 4-phosphate synthase / GTP cyclohydrolase II: ribB2 (AruCF_4346).
- D-Ribulose 5-phosphate <=> L-3,4-Dihydroxybutan-2-one 4-phosphate. D-Ribulose 5-phosphate <=> L-3,4-Dihydroxybutan-2-one 4-phosphate + Formate (R07281, EC 4.1.99.12). Catalysed by 3,4-dihydroxy 2-butanone 4-phosphate synthase / GTP cyclohydrolase II: ribB2.
- 5-Amino-6-(1-D-ribitylamino)uracil + L-3,4-Dihydroxybutan-2-one 4-phosphate <=> 6,7-Dimethyl-8-(D-ribityl)lumazine. 5-Amino-6-(1-D-ribitylamino)uracil + L-3,4-Dihydroxybutan-2-one 4-phosphate <=> 6,7-Dimethyl-8-(D-ribityl)lumazine + 2 H2O + Orthophosphate (R04457, EC 2.5.1.78). Catalysed by 6,7-dimethyl-8-ribityllumazine synthase: ribH (AruCF_4345).
- 6,7-Dimethyl-8-(D-ribityl)lumazine <=> Riboflavin. 2 6,7-Dimethyl-8-(D-ribityl)lumazine <=> Riboflavin + 5-Amino-6-(1-D-ribitylamino)uracil (R00066, EC 2.5.1.9). Catalysed by riboflavin synthase: ribE (AruCF_3341).
- 4-Hydroxy-3-polyprenylbenzoate <=> 2-Polyprenylphenol. 2-Polyprenylphenol + CO2 <=> 4-Hydroxy-3-polyprenylbenzoate (R04985, EC 4.1.1.98). Catalysed by flavin prenyltransferase: ubiX.
- 2-Polyprenyl-6-hydroxyphenol <=> 2-Polyprenyl-6-methoxyphenol. 2-Polyprenyl-6-hydroxyphenol + S-Adenosyl-L-methionine <=> 2-Polyprenyl-6-methoxyphenol + S-Adenosyl-L-homocysteine (R08769, EC 2.1.1.222). Catalysed by 2-polyprenyl-6-hydroxyphenyl methylase / 3-demethylubiquinone-9 3-methyltransferase: ubiG (AruCF_0949).
- 3-Demethylubiquinol <=> Ubiquinol. S-Adenosyl-L-methionine + 3-Demethylubiquinol <=> S-Adenosyl-L-homocysteine + Ubiquinol (R12657, EC 2.1.1.64). Catalysed by 2-polyprenyl-6-hydroxyphenyl methylase / 3-demethylubiquinone-9 3-methyltransferase: ubiG.
- 3,4-Dihydroxy-L-phenylalanine <=> 4,5-seco-Dopa. 3,4-Dihydroxy-L-phenylalanine + Oxygen <=> 4,5-seco-Dopa (R08836, EC 1.13.11.-). Catalysed by 4,5-DOPA dioxygenase extradiol: AruCF_1674.
- 1-Deoxy-D-xylulose 5-phosphate <=> 2-C-Methyl-D-erythritol 4-phosphate. 2-C-Methyl-D-erythritol 4-phosphate + NADP+ <=> 1-Deoxy-D-xylulose 5-phosphate + NADPH + H+ (R05688, EC 1.1.1.267). Catalysed by 1-deoxy-D-xylulose-5-phosphate reductoisomerase: dxr (AruCF_3187).
- 2-C-Methyl-D-erythritol 2,4-cyclodiphosphate <=> 1-Hydroxy-2-methyl-2-butenyl 4-diphosphate. 2-C-Methyl-D-erythritol 2,4-cyclodiphosphate + 2 Reduced ferredoxin <=> 1-Hydroxy-2-methyl-2-butenyl 4-diphosphate + H2O + 2 Oxidized ferredoxin (R08689, EC 1.17.7.1). Catalysed by (E)-4-hydroxy-3-methylbut-2-enyl-diphosphate synthase: AruCF_3705.
- 2-C-Methyl-D-erythritol 2,4-cyclodiphosphate <=> 1-Hydroxy-2-methyl-2-butenyl 4-diphosphate. 1-Hydroxy-2-methyl-2-butenyl 4-diphosphate + H2O + Oxidized flavodoxin <=> 2-C-Methyl-D-erythritol 2,4-cyclodiphosphate + Reduced flavodoxin (R10859, EC 1.17.7.3). Catalysed by (E)-4-hydroxy-3-methylbut-2-enyl-diphosphate synthase: AruCF_3705.
- L-Methionine <=> S-Adenosyl-L-methionine. Orthophosphate + Diphosphate + S-Adenosyl-L-methionine <=> ATP + L-Methionine + H2O (R00177, EC 2.5.1.6). Catalysed by S-adenosylmethionine synthetase: metK (AruCF_5528).
- 2-Polyprenylphenol <=> 2-Polyprenyl-6-hydroxyphenol. 2-Polyprenylphenol + Prephenate + Acceptor <=> 2-Polyprenyl-6-hydroxyphenol + Phenylpyruvate + CO2 + Reduced acceptor (R13439, EC 1.97.1.15). Catalysed by 2-(all-trans-polyprenyl)phenol 6-hydroxylase (prephenate) UbiU: AruCF_3048.
- 5-Methoxy-2-methyl-3-(all-trans-polyprenyl)benzene-1,4-diol <=> 3-Demethylubiquinol. 5-Methoxy-2-methyl-3-(all-trans-polyprenyl)benzene-1,4-diol + Prephenate + Acceptor <=> 3-Demethylubiquinol + Phenylpyruvate + CO2 + Reduced acceptor (R13441, EC 1.97.1.15). Catalysed by 2-(all-trans-polyprenyl)phenol 6-hydroxylase (prephenate) UbiU: AruCF_3048.
- Phosphoenolpyruvate + D-Erythrose 4-phosphate <=> 2-Dehydro-3-deoxy-D-arabino-heptonate 7-phosphate. Phosphoenolpyruvate + D-Erythrose 4-phosphate + H2O <=> 2-Dehydro-3-deoxy-D-arabino-heptonate 7-phosphate + Orthophosphate (R01826, EC 2.5.1.54). Catalysed by 3-deoxy-7-phosphoheptulonate synthase: aroG (AruCF_1128), AruCF_2750.
- 2-Dehydro-3-deoxy-D-arabino-heptonate 7-phosphate <=> 3-Dehydroquinate. 2-Dehydro-3-deoxy-D-arabino-heptonate 7-phosphate <=> 3-Dehydroquinate + Orthophosphate (R03083, EC 4.2.3.4). Catalysed by 3-dehydroquinate synthase: aroB (AruCF_5608).
- 3-Dehydroquinate <=> 3-Dehydroshikimate. 3-Dehydroquinate <=> 3-Dehydroshikimate + H2O (R03084, EC 4.2.1.10). Catalysed by 3-dehydroquinate dehydratase II: aroQ1 (AruCF_0435).
- L-Serine <=> O-Acetyl-L-serine. L-Serine + Acetyl-CoA <=> O-Acetyl-L-serine + CoA (R00586, EC 2.3.1.30). Catalysed by serine O-acetyltransferase: AruCF_1636.
- Chorismate <=> Anthranilate. Chorismate + Ammonia <=> Anthranilate + Pyruvate + H2O (R00985, EC 4.1.3.27). Catalysed by anthranilate synthase component I: AruCF_5359; anthranilate synthase component II: AruCF_5360.
- Chorismate <=> Anthranilate. Chorismate + L-Glutamine <=> Anthranilate + Pyruvate + L-Glutamate (R00986, EC 4.1.3.27). Catalysed by anthranilate synthase component I: AruCF_5359; anthranilate synthase component II: AruCF_5360.
- L-Aspartate <=> beta-Alanine. L-Aspartate <=> beta-Alanine + CO2 (R00489, EC 4.1.1.11). Catalysed by aspartate 1-decarboxylase: AruCF_3725.
- (R)-Pantoate + beta-Alanine <=> Pantothenate. ATP + (R)-Pantoate + beta-Alanine <=> AMP + Diphosphate + Pantothenate (R02473, EC 6.3.2.1). Catalysed by pantoate--beta-alanine ligase: panC (AruCF_0354).
- L-Homoserine <=> O-Phospho-L-homoserine. ATP + L-Homoserine <=> ADP + O-Phospho-L-homoserine (R01771, EC 2.7.1.39). Catalysed by homoserine kinase type II: AruCF_3672.
- Phenylpyruvate <=> L-Phenylalanine. L-Phenylalanine + 2-Oxoglutarate <=> Phenylpyruvate + L-Glutamate (R00694, EC 2.6.1.9). Catalysed by histidinol-phosphate aminotransferase: hisC1, hisC2, AruCF_3700.
- L-Glutamate + L-Cysteine => gamma-L-Glutamyl-L-cysteine. ATP + L-Glutamate + L-Cysteine <=> ADP + Orthophosphate + gamma-L-Glutamyl-L-cysteine (R00894, EC 6.3.2.2). Catalysed by glutamate---cysteine ligase: gshA (AruCF_0270).
- trans,trans-Farnesyl diphosphate <=> all-trans-Octaprenyl diphosphate. trans,trans-Farnesyl diphosphate + 5 Isopentenyl diphosphate <=> all-trans-Octaprenyl diphosphate + 5 Diphosphate (R09248, EC 2.5.1.90). Catalysed by octaprenyl-diphosphate synthase: ispB (AruCF_4767).
- Acetyl-CoA <=> Malonyl-CoA. ATP + Acetyl-CoA + HCO3- <=> ADP + Orthophosphate + Malonyl-CoA (R00742, EC 6.4.1.2). Catalysed by acetyl-CoA carboxylase, biotin carboxylase subunit: accC (AruCF_0437); acetyl-CoA carboxylase carboxyl transferase subunit beta: accD (AruCF_0785).
- Malonyl-CoA <=> Dodecanoyl-[acyl-carrier protein]. Malonyl-CoA + Acetyl-CoA <=> Dodecanoyl-[acyl-carrier protein] (R11671). Catalysed by enoyl-[acyl-carrier protein] reductase I: fabI1 (AruCF_0552), fabI2 (AruCF_3966).
- 4-Hydroxybenzoyl-CoA <=> 4-Hydroxybenzoate. 4-Hydroxybenzoyl-CoA + H2O <=> 4-Hydroxybenzoate + CoA (R01301, EC 3.1.2.23). Catalysed by 4-hydroxybenzoyl-CoA thioesterase: AruCF_0393.
- Pyruvate <=> Phosphoenolpyruvate. ATP + Pyruvate <=> ADP + Phosphoenolpyruvate (R00200, EC 2.7.1.40). Catalysed by pyruvate kinase: pykA (AruCF_5221).
- Pyruvate <=> Acetyl-CoA. Pyruvate + CoA + NAD+ <=> Acetyl-CoA + CO2 + NADH + H+ (R00209, EC 1.2.1.104). Catalysed by pyruvate dehydrogenase E1 component: aceE (AruCF_0885), AruCF_3275.
- 4-Coumarate <=> 4-Hydroxystyrene. 4-Coumarate <=> 4-Hydroxystyrene + CO2 (R02952, EC 4.1.1.102). Catalysed by flavin prenyltransferase: ubiX.
- L-Tyrosine <=> 3-(4-Hydroxyphenyl)pyruvate. L-Tyrosine + 2-Oxoglutarate <=> 3-(4-Hydroxyphenyl)pyruvate + L-Glutamate (R00734, EC 2.6.1.9). Catalysed by histidinol-phosphate aminotransferase: hisC1, hisC2, AruCF_3700.
- 2-Oxoglutarate <=> Succinyl-CoA. 2-Oxoglutarate + CoA + NAD+ <=> Succinyl-CoA + CO2 + NADH + H+ (R08549, EC 1.2.1.105). Catalysed by 2-oxoglutarate dehydrogenase E1 component: sucA (AruCF_0892); 2-oxoglutarate dehydrogenase E2 component (dihydrolipoamide succinyltransferase): sucB (AruCF_0893).
- L-Glutamate <=> 2-Oxoglutarate. 2 L-Glutamate + NADP+ <=> L-Glutamine + 2-Oxoglutarate + NADPH + H+ (R00114, EC 1.4.1.13). Catalysed by glutamate synthase (NADPH) large chain: gltB1 (AruCF_0217).
- L-Glutamate <=> L-Glutamyl 5-phosphate. ATP + L-Glutamate <=> ADP + L-Glutamyl 5-phosphate (R00239, EC 2.7.2.11). Catalysed by glutamate 5-kinase: AruCF_4771.
- L-Glutamate <=> N-Acetyl-L-glutamate. Acetyl-CoA + L-Glutamate <=> CoA + N-Acetyl-L-glutamate (R00259, EC 2.3.1.1). Catalysed by amino-acid N-acetyltransferase: argA (AruCF_1248).
- N-Acetyl-L-glutamate <=> N-Acetyl-L-glutamate 5-phosphate. ATP + N-Acetyl-L-glutamate <=> ADP + N-Acetyl-L-glutamate 5-phosphate (R02649, EC 2.7.2.8). Catalysed by acetylglutamate kinase: AruCF_4853.
- Uroporphyrinogen I <=> Coproporphyrinogen I. Uroporphyrinogen I <=> Coproporphyrinogen I + 4 CO2 (R04972, EC 4.1.1.37). Catalysed by uroporphyrinogen decarboxylase: AruCF_5327.
- Heme <=> Heme O. Heme + H2O + trans,trans-Farnesyl diphosphate <=> Heme O + Diphosphate (R07411, EC 2.5.1.141). Catalysed by heme o synthase: AruCF_0234.
- 3-Phospho-D-glycerate <=> 3-Phospho-D-glyceroyl phosphate. ATP + 3-Phospho-D-glycerate <=> ADP + 3-Phospho-D-glyceroyl phosphate (R01512, EC 2.7.2.3). Catalysed by phosphoglycerate kinase: AruCF_3969.
- L-Serine <=> O-Phospho-L-serine. O-Phospho-L-serine + H2O <=> L-Serine + Orthophosphate (R00582, EC 3.1.3.3). Catalysed by phosphoserine phosphatase: serB (AruCF_0736).
- O-Phospho-L-serine <=> 3-Phosphonooxypyruvate. O-Phospho-L-serine + 2-Oxoglutarate <=> 3-Phosphonooxypyruvate + L-Glutamate (R04173, EC 2.6.1.52). Catalysed by phosphoserine aminotransferase: serC (AruCF_0952).
- L-Homocysteine <=> L-Methionine. 5-Methyltetrahydropteroyltri-L-glutamate + L-Homocysteine <=> Tetrahydropteroyltri-L-glutamate + L-Methionine (R04405, EC 2.1.1.14). Catalysed by 5-methyltetrahydropteroyltriglutamate--homocysteine methyltransferase: metE1 (AruCF_1092), metE2 (AruCF_5455).
- 2-Phospho-D-glycerate <=> 3-Phospho-D-glycerate (R01518, EC 5.4.2.11). Catalysed by 2,3-bisphosphoglycerate-dependent phosphoglycerate mutase: gpmA (AruCF_4783).
- Ammonia <=> L-Glutamine. L-Glutamine + H2O <=> L-Glutamate + Ammonia (R00256, EC 6.3.5.5). Catalysed by carbamoyl-phosphate synthase large subunit: carB; carbamoyl-phosphate synthase small subunit: carA.
- L-Proline <=> (S)-1-Pyrroline-5-carboxylate. L-Proline + Quinone <=> (S)-1-Pyrroline-5-carboxylate + Hydroquinone (R01253, EC 1.5.5.2). Catalysed by RHH-type transcriptional regulator, proline utilization regulon repressor / proline dehydrogenase / delta 1-pyrroline-5-carboxylate dehydrogenase: putA (AruCF_1992).
- ATP + Glycerol <=> ADP + sn-Glycerol 3-phosphate (R00847, EC 2.7.1.30). Catalysed by glycerol kinase: glpK1 (AruCF_0350).
- Phosphatidylcholine <=> 1,2-Diacyl-sn-glycerol. Phosphatidylcholine + H2O <=> 1,2-Diacyl-sn-glycerol + Choline phosphate (R01312, EC 3.1.4.3). Catalysed by phospholipase C: plcN2 (AruCF_4200).
- 1,2-Diacyl-sn-glycerol <=> Phosphatidate. ATP + 1,2-Diacyl-sn-glycerol <=> ADP + Phosphatidate (R02240, EC 2.7.1.107). Catalysed by diacylglycerol kinase (ATP): AruCF_4338.
- Phosphatidylethanolamine <=> 1,2-Diacyl-sn-glycerol. Phosphatidylethanolamine + H2O <=> 1,2-Diacyl-sn-glycerol + Ethanolamine phosphate (R02052, EC 3.1.4.3). Catalysed by phospholipase C: plcN2.
- L-Glutamate 5-semialdehyde <=> L-Glutamyl 5-phosphate. L-Glutamate 5-semialdehyde + Orthophosphate + NADP+ <=> L-Glutamyl 5-phosphate + NADPH + H+ (R03313, EC 1.2.1.41). Catalysed by glutamate-5-semialdehyde dehydrogenase: AruCF_1302.
- N-Acetyl-L-glutamate 5-semialdehyde <=> N-Acetyl-L-glutamate 5-phosphate. N-Acetyl-L-glutamate 5-semialdehyde + Orthophosphate + NADP+ <=> N-Acetyl-L-glutamate 5-phosphate + NADPH + H+ (R03443, EC 1.2.1.38). Catalysed by N-acetyl-gamma-glutamyl-phosphate reductase: argC (AruCF_0473).
- D-Glyceraldehyde 3-phosphate <=> Glycerone phosphate (R01015, EC 5.3.1.1). Catalysed by triosephosphate isomerase (TIM): tpiA (AruCF_4934).
- D-Glyceraldehyde 3-phosphate <=> 3-Phospho-D-glyceroyl phosphate. D-Glyceraldehyde 3-phosphate + Orthophosphate + NAD+ <=> 3-Phospho-D-glyceroyl phosphate + NADH + H+ (R01061, EC 1.2.1.12). Catalysed by glyceraldehyde 3-phosphate dehydrogenase (phosphorylating): cbbGC (AruCF_3970).
- D-Ribose 5-phosphate <=> 5-Phospho-alpha-D-ribose 1-diphosphate. ATP + D-Ribose 5-phosphate <=> AMP + 5-Phospho-alpha-D-ribose 1-diphosphate (R01049, EC 2.7.6.1). Catalysed by ribose-phosphate pyrophosphokinase: prs (AruCF_4393).
- D-Ribose 5-phosphate <=> D-Ribulose 5-phosphate (R01056, EC 5.3.1.6). Catalysed by ribose 5-phosphate isomerase A: rpiA (AruCF_1244).
- 2-Oxoadipate <=> Glutaryl-CoA. 2-Oxoadipate + CoA + NAD+ <=> Glutaryl-CoA + CO2 + NADH + H+ (R01933, EC 1.2.1.-). Catalysed by 2-oxoglutarate dehydrogenase E2 component (dihydrolipoamide succinyltransferase): sucB.
- Glutaryl-CoA <=> Crotonoyl-CoA. Glutaryl-CoA + Electron-transferring flavoprotein <=> Crotonoyl-CoA + Reduced electron-transferring flavoprotein + CO2 (R02488, EC 1.3.8.6). Catalysed by glutaryl-CoA dehydrogenase: AruCF_3883.
- Isocitrate <=> Oxalosuccinate. Isocitrate + NADP+ <=> Oxalosuccinate + NADPH + H+ (R01899, EC 1.1.1.42). Catalysed by isocitrate dehydrogenase: icd2 (AruCF_5022).
- Oxalosuccinate <=> 2-Oxoglutarate. Oxalosuccinate <=> 2-Oxoglutarate + CO2 (R00268, EC 1.1.1.42). Catalysed by isocitrate dehydrogenase: icd2.
- (S)-Malate <=> Fumarate. (S)-Malate <=> Fumarate + H2O (R01082, EC 4.2.1.2). Catalysed by fumarate hydratase, class II: fumC (AruCF_5173).
- D-Glucono-1,5-lactone <=> D-Gluconic acid. D-Glucono-1,5-lactone + H2O <=> D-Gluconic acid (R01519, EC 3.1.1.17). Catalysed by gluconolactonase: AruCF_1890.
- 1D-myo-Inositol 3-phosphate <=> myo-Inositol. 1D-myo-Inositol 3-phosphate + H2O <=> myo-Inositol + Orthophosphate (R01187, EC 3.1.3.25). Catalysed by myo-inositol-1(or 4)-monophosphatase: suhB2 (AruCF_1558).
- Starch <=> D-Glucose 1-phosphate. Starch + Orthophosphate <=> Amylose + D-Glucose 1-phosphate (R02111, EC 2.4.1.1). Catalysed by 4-alpha-glucanotransferase: malQ (AruCF_2933).
- Succinate <=> Succinyl-CoA. ATP + Succinate + CoA <=> ADP + Orthophosphate + Succinyl-CoA (R00405, EC 6.2.1.5). Catalysed by succinyl-CoA synthetase alpha subunit: sucD (AruCF_1096); succinyl-CoA synthetase beta subunit: sucC (AruCF_1095).
- Succinate <=> Fumarate. Quinone + Succinate <=> Hydroquinone + Fumarate (R02164, EC 1.3.5.1). Catalysed by succinate dehydrogenase iron-sulfur subunit: sdhB (AruCF_0879).
- Succinate <=> Succinyl-CoA. Succinyl-CoA + Acetate <=> Acetyl-CoA + Succinate (R10343, EC 2.8.3.18). Catalysed by succinyl-CoA:acetate CoA-transferase: AruCF_3778.
- IMP <=> 1-(5'-Phosphoribosyl)-5-formamido-4-imidazolecarboxamide. IMP + H2O <=> 1-(5'-Phosphoribosyl)-5-formamido-4-imidazolecarboxamide (R01127, EC 3.5.4.10). Catalysed by phosphoribosylaminoimidazolecarboxamide formyltransferase / IMP cyclohydrolase: AruCF_5094.
- Xanthosine 5'-phosphate <=> Xanthosine. Xanthosine 5'-phosphate + H2O <=> Xanthosine + Orthophosphate (R02719, EC 3.1.3.5). Catalysed by 5'-nucleotidase: AruCF_4668; 5'/3'-nucleotidase: surE (AruCF_2592).
- L-Asparagine <=> L-Aspartate. L-Asparagine + H2O <=> L-Aspartate + Ammonia (R00485, EC 3.5.1.1). Catalysed by L-asparaginase / beta-aspartyl-peptidase: iaaA (AruCF_0847).
- Sulfate <=> Adenylyl sulfate. ATP + Sulfate <=> Diphosphate + Adenylyl sulfate (R00529, EC 2.7.7.4). Catalysed by sulfate adenylyltransferase subunit 2: cysD (AruCF_0984).
- L-Asparagine <=> L-Aspartate. ATP + L-Aspartate + L-Glutamine + H2O <=> AMP + Diphosphate + L-Asparagine + L-Glutamate (R00578, EC 6.3.5.4). Catalysed by asparagine synthase (glutamine-hydrolysing): asnB (AruCF_4427).
- Ethanol <=> Acetaldehyde. Ethanol + NADP+ <=> Acetaldehyde + NADPH + H+ (R00746, EC 1.1.1.2). Catalysed by alcohol dehydrogenase (NADP+): AruCF_1748.
- Ethanol <=> Acetaldehyde. Ethanol + NAD+ <=> Acetaldehyde + NADH + H+ (R00754, EC 1.1.1.1). Catalysed by S-(hydroxymethyl)glutathione dehydrogenase / alcohol dehydrogenase: AruCF_5422.
- 5-Phosphoribosylamine <=> 5-Phospho-alpha-D-ribose 1-diphosphate. 5-Phosphoribosylamine + Diphosphate + L-Glutamate <=> L-Glutamine + 5-Phospho-alpha-D-ribose 1-diphosphate + H2O (R01072, EC 2.4.2.14). Catalysed by amidophosphoribosyltransferase: purF (AruCF_3200).
- Butanoyl-CoA <=> Crotonoyl-CoA. Butanoyl-CoA + FAD <=> FADH2 + Crotonoyl-CoA (R01175, EC 1.3.8.7). Catalysed by acyl-CoA dehydrogenase: AruCF_2659.
- N-Acetylornithine <=> N-Acetyl-L-glutamate 5-semialdehyde. N-Acetylornithine + 2-Oxoglutarate <=> N-Acetyl-L-glutamate 5-semialdehyde + L-Glutamate (R02283, EC 2.6.1.11). Catalysed by acetylornithine/N-succinyldiaminopimelate aminotransferase: argD1 (AruCF_0087), argD2 (AruCF_1217).
- (S)-2-Methylbutanoyl-CoA <=> 2-Methylbut-2-enoyl-CoA. (S)-2-Methylbutanoyl-CoA + Acceptor <=> 2-Methylbut-2-enoyl-CoA + Reduced acceptor (R03172, EC 1.3.8.7). Catalysed by acyl-CoA dehydrogenase: AruCF_2659.
- 5'-Phosphoribosyl-N-formylglycinamide <=> 2-(Formamido)-N1-(5'-phosphoribosyl)acetamidine. ATP + 5'-Phosphoribosyl-N-formylglycinamide + L-Glutamine + H2O <=> ADP + Orthophosphate + 2-(Formamido)-N1-(5'-phosphoribosyl)acetamidine + L-Glutamate (R04463, EC 6.3.5.3). Catalysed by phosphoribosylformylglycinamidine synthase: purL (AruCF_2177).
- 2-(Formamido)-N1-(5'-phosphoribosyl)acetamidine <=> Aminoimidazole ribotide. ATP + 2-(Formamido)-N1-(5'-phosphoribosyl)acetamidine <=> ADP + Orthophosphate + Aminoimidazole ribotide (R04208, EC 6.3.3.1). Catalysed by phosphoribosylformylglycinamidine cyclo-ligase: purM (AruCF_5181).
- 1-(5'-Phosphoribosyl)-5-amino-4-(N-succinocarboxamide)-imidazole <=> 1-(5'-Phosphoribosyl)-5-amino-4-imidazolecarboxamide. 1-(5'-Phosphoribosyl)-5-amino-4-(N-succinocarboxamide)-imidazole <=> Fumarate + 1-(5'-Phosphoribosyl)-5-amino-4-imidazolecarboxamide (R04559, EC 4.3.2.2). Catalysed by adenylosuccinate lyase: purB (AruCF_1143).
- 1-(5'-Phosphoribosyl)-5-amino-4-imidazolecarboxamide <=> 1-(5'-Phosphoribosyl)-5-formamido-4-imidazolecarboxamide. 10-Formyltetrahydrofolate + 1-(5'-Phosphoribosyl)-5-amino-4-imidazolecarboxamide <=> Tetrahydrofolate + 1-(5'-Phosphoribosyl)-5-formamido-4-imidazolecarboxamide (R04560, EC 2.1.2.3). Catalysed by phosphoribosylaminoimidazolecarboxamide formyltransferase / IMP cyclohydrolase: AruCF_5094.
- 2-Octaprenyl-3-methyl-5-hydroxy-6-methoxy-1,4-benzoquinone <=> Ubiquinone-8. 2-Octaprenyl-3-methyl-5-hydroxy-6-methoxy-1,4-benzoquinone + S-Adenosyl-L-methionine <=> Ubiquinone-8 + S-Adenosyl-L-homocysteine (R05614, EC 2.1.1.64). Catalysed by 2-polyprenyl-6-hydroxyphenyl methylase / 3-demethylubiquinone-9 3-methyltransferase: ubiG.
- UDP-glucose <=> D-Glucose 1-phosphate. UTP + D-Glucose 1-phosphate <=> Diphosphate + UDP-glucose (R00289, EC 2.7.7.9). Catalysed by UTP--glucose-1-phosphate uridylyltransferase: AruCF_5082.
- (S)-3-Methyl-2-oxopentanoic acid + Enzyme N6-(lipoyl)lysine <=> [Dihydrolipoyllysine-residue (2-methylpropanoyl)transferase] S-(2-methylbutanoyl)dihydrolipoyllysine + CO2 (R04225, EC 1.2.4.4). Catalysed by 2-oxoisovalerate dehydrogenase E1 component subunit alpha: pdhA (AruCF_3329).

The pathway described above: Biosynthesis of secondary metabolites - Achromobacter ruhlandii SCCH3:ACH 33-1365
KEGG pathway aruh01110
Class: Pathway map

Modules complete in this genome:
- Glyoxylate cycle (M00012)
